One subsystem of MGYG000311145.gff (ParkinsonLab/ChickenGIT_modeling), a genome-scale metabolic model of an organism or community that the file does not name: 3 reactions and 4 genes.

reaction | equation | compartment | EC | gene rule | PMID
3-aminopropanal:NAD+ oxidoreductase | 2 H+ + NADH + beta-Alanine <=> H2O + NAD + 3-Aminopropanal | cytosol | 1.2.1.3, 1.1.1.70 | MGYG000311145_19_13839_15323 or MGYG000311145_1_8151_9446 | -
4-aminobutanal:NAD+ 1-oxidoreductase | H2O + NAD + 4-Aminobutanal => 2 H+ + NADH + GABA | cytosol | 1.2.1.3, 1.1.1.70 | MGYG000311145_19_13899_15323 or MGYG000311145_1_8151_9446 | -
1-pyrroline dehydrogenase | 2 H2O + NAD + 1-Pyrroline => 2 H+ + NADH + GABA | cytosol | 1.2.1.19, 1.5.1.35 | MGYG000311145_19_13905_15338 | -

Genes: MGYG000311145_19_13839_15323, MGYG000311145_1_8151_9446, MGYG000311145_19_13899_15323, MGYG000311145_19_13905_15338

Subsystem: putrescine degradation I